One subsystem of AGORA2 Escherichia coli MS 200 1, a genome-scale metabolic model of Escherichia coli MS 200 1, version 2.01: 31 reactions and 44 genes.

1. acyl-CoA dehydrogenase (Isobutiryl-CoA), EC 1.3.8.1
   2 isobutyryl-CoA(4-) + O2 => 2 2-Methylprop-2-enoyl-CoA + 2 Water  (cytosol)
   Genes: HMPREF9553_RS07035
   MetaNetX MNXR428

2. (2S)-alpha-Leucine 2,3-aminomutase
   L-leucine <=> (3R)-beta-Leucine  (cytosol)
   Genes: HMPREF9553_RS16110 or WP_001298341.1

3. dihydroxy-acid dehydratase (2,3-dihydroxy-3-methylbutanoate), EC 4.2.1.9
   (R)-2,3-Dihydroxy-3-methylbutanoate => 3-methyl-2-oxobutanoate + Water  (cytosol)
   Genes: 749550.3.1186.peg
   MetaNetX MNXR68691

4. 3-methyl-2-oxobutanoate synthase, EC 2.3.3.13, 4.1.3.12
   3-Carboxy-3-hydroxy-4-methylpentanoate + Coenzyme A + proton <=> 3-methyl-2-oxobutanoate + Acetyl-CoA + Water  (cytosol)
   Genes: 749550.3.2592.peg
   MetaNetX MNXR3135

5. Valine Transaminase, EC 2.6.1.42, 2.6.1.6
   2-Oxoglutarate + L-valine <=> 3-methyl-2-oxobutanoate + L-glutamate  (cytosol)
   Genes: 749550.3.1185_18.peg
   KEGG R01214; MetaNetX MNXR96230

6. Valine-pyruvate aminotransferase, reversible, EC 2.6.1.66
   Pyruvate + L-valine <=> 3-methyl-2-oxobutanoate + L-alanine  (cytosol)
   Genes: 749550.3.865.peg
   MetaNetX MNXR5342

7. Isoleucine Transaminase, EC 2.6.1.42
   2-Oxoglutarate + L-isoleucine <=> 3-methyl-2-oxopentanoate + L-glutamate  (cytosol)
   Genes: 749550.3.1185_18.peg
   Rhea 24804; KEGG R02199; MetaNetX MNXR96228

8. 2-oxoisovalerate dehydrogenase (acylating; 3-methyl-2-oxopentanoate), EC 1.2.1.25
   3-methyl-2-oxopentanoate + Coenzyme A + Nicotinamide adenine dinucleotide => 2-methylbutanoyl-CoA(4-) + Carbon dioxide + Nicotinamide adenine dinucleotide - reduced  (cytosol)
   MetaNetX MNXR79602

9. (S)-2-methylbutanoyl-CoA:oxygen 2,3-oxidoreductase, EC 1.3.8.1
   2 2-methylbutanoyl-CoA(4-) + O2 => 2 2-methylcrotonoyl-CoA(4-) + 2 Water  (cytosol)
   Genes: HMPREF9553_RS07035
   MetaNetX MNXR79601

10. Leucine Transaminase, EC 2.6.1.42, 2.6.1.6, 2.6.1.67
   2-Oxoglutarate + L-leucine <=> 4-methyl-2-oxopentanoate + L-glutamate  (cytosol)
   Genes: 749550.3.1185_18.peg
   Rhea 18324; KEGG R01090; MetaNetX MNXR96229

11. 2-oxoisovalerate dehydrogenase (acylating; 4-methyl-2-oxopentaoate), EC 1.2.1.25
   4-methyl-2-oxopentanoate + Coenzyme A + Nicotinamide adenine dinucleotide <=> Carbon dioxide + Isovaleryl-CoA + Nicotinamide adenine dinucleotide - reduced  (cytosol)
   MetaNetX MNXR3955

12. 3 hydroxyisobutyrate dehydrogenase, EC 1.1.1.31
   3-hydroxy-2-methylpropanoate + Nicotinamide adenine dinucleotide => 2-methyl-3-oxopropanoate + proton + Nicotinamide adenine dinucleotide - reduced  (cytosol)
   Genes: HMPREF9553_RS17430 or HMPREF9553_RS10250
   MetaNetX MNXR2960

13. (2R,3S)-3-methylmalate:NAD+ oxidoreductase
   D-erythro-3-Methylmalate + Nicotinamide adenine dinucleotide => 2-Oxobutanoate + Carbon dioxide + Nicotinamide adenine dinucleotide - reduced  (cytosol)
   Genes: 749550.3.2591.peg

14. (S)-2-Aceto-2-hydroxybutanoate pyruvate-lyase (carboxylating), EC 2.2.1.6
   2-Oxobutanoate + Hydroxy ethyl Thiamin diphosphate <=> (S)-2-Aceto-2-hydroxybutanoate + Thiamine diphosphate  (cytosol)
   Genes: 749550.3.1183_6.peg or 749550.3.1184_7.peg or 749550.3.2596_6.peg or 749550.3.2597_7.peg or 749550.3.3398_7.peg or 749550.3.3399_6.peg or 749550.3.3461_7.peg or 749550.3.3462_7.peg or 749550.3.469_7.peg
   MetaNetX MNXR79679

15. (S)-2-Aceto-2-hydroxybutanoate isomerase, EC 1.1.1.86, 5.4.99.3
   (S)-2-Aceto-2-hydroxybutanoate <=> (R)-3-Hydroxy-3-methyl-2-oxopentanoate  (cytosol)
   Genes: (WP_000024951.1 or HMPREF9553_RS17870) or (WP_000024951.1 or HMPREF9553_RS17870)
   MetaNetX MNXR76597

16. (R)-2,3-Dihydroxy-3-methylpentanoate:NADP+ oxidoreductase, EC 1.1.1.86
   (R)-2,3-Dihydroxy-3-methylpentanoate + Nicotinamide adenine dinucleotide phosphate <=> (R)-3-Hydroxy-3-methyl-2-oxopentanoate + proton + Nicotinamide adenine dinucleotide phosphate - reduced  (cytosol)
   Genes: (HMPREF9553_RS17870 or WP_000024951.1) or (WP_000024951.1 or HMPREF9553_RS17870)
   MetaNetX MNXR83171

17. ketol-acid reductoisomerase (2-Acetolactate), EC 1.1.1.86
   (S)-2-Aceto-2-hydroxybutanoate + proton + Nicotinamide adenine dinucleotide phosphate - reduced <=> (R)-2,3-Dihydroxy-3-methylpentanoate + Nicotinamide adenine dinucleotide phosphate  (cytosol)
   Genes: 749550.3.1189.peg

18. Dihydroxy-acid dehydratase (2,3-dihydroxy-3-methylpentanoate), EC 4.2.1.9
   (R)-2,3-Dihydroxy-3-methylpentanoate => 3-methyl-2-oxopentanoate + Water  (cytosol)
   Genes: 749550.3.1186.peg
   MetaNetX MNXR79704

19. pyruvatethiamin diphosphate acetaldehydetransferase, EC 2.2.1.6
   proton + Pyruvate + Thiamine diphosphate => Carbon dioxide + Hydroxy ethyl Thiamin diphosphate  (cytosol)
   Genes: ((HMPREF9553_RS07975 or HMPREF9553_RS17900 or HMPREF9553_RS11790) and (HMPREF9553_RS0124530 or WP_001252744.1 or HMPREF9553_RS17895 or HMPREF9553_RS0124525 or HMPREF9553_RS11785 or HMPREF9553_RS0123450 or HMPREF9553_RS07980)) or HMPREF9553_RS11595 or (WP_000751617.1 or WP_001387298.1 or WP_000168499.1 or WP_024198846.1)
   MetaNetX MNXR73600

20. 2-Acetolactate pyruvate-lyase (carboxylating), EC 2.2.1.6
   (S)-2-Acetolactate + Thiamine diphosphate <=> Hydroxy ethyl Thiamin diphosphate + Pyruvate  (cytosol)
   Genes: 749550.3.1183_6.peg or 749550.3.1184_7.peg or 749550.3.2596_6.peg or 749550.3.2597_7.peg or 749550.3.3398_7.peg or 749550.3.3399_6.peg or 749550.3.3461_7.peg or 749550.3.3462_7.peg or 749550.3.469_7.peg
   MetaNetX MNXR70454

21. acetolactate synthase, EC 2.2.1.6
   proton + 2 Pyruvate => (S)-2-Acetolactate + Carbon dioxide  (cytosol)
   Genes: WP_001387298.1 or WP_000168499.1 or WP_024198846.1 or WP_000751617.1
   MetaNetX MNXR68259

22. (S)-2-Acetolactate isomerase, EC 5.4.99.3, 1.1.1.86
   (S)-2-Acetolactate <=> 2-Oxo-3-hydroxyisovalerate  (cytosol)
   Genes: 749550.3.1189.peg
   MetaNetX MNXR74397

23. ketol-acid reductoisomerase (2,3-dihydroxy-3-methylbutanoate), EC 1.1.1.86
   (R)-2,3-Dihydroxy-3-methylbutanoate + Nicotinamide adenine dinucleotide phosphate <=> 2-Oxo-3-hydroxyisovalerate + proton + Nicotinamide adenine dinucleotide phosphate - reduced  (cytosol)
   Genes: 749550.3.1189.peg
   MetaNetX MNXR74267

24. ketol-acid reductoisomerase (2,3-dihydroxy-3-methylbutanoate), EC 1.1.1.86
   (R)-2,3-Dihydroxy-3-methylbutanoate + Nicotinamide adenine dinucleotide phosphate <=> (S)-2-Acetolactate + proton + Nicotinamide adenine dinucleotide phosphate - reduced  (cytosol)
   Genes: 749550.3.1189.peg
   MetaNetX MNXR69294

25. Lipoamide synthase, EC 1.2.4.1
   S-Acetyldihydrolipoamide + Thiamine diphosphate => Hydroxy ethyl Thiamin diphosphate + lipoamide  (cytosol)
   Genes: HMPREF9553_RS11595
   MetaNetX MNXR79609

26. 3-isopropylmalate dehydrogenase (EC 1.1.1.85)
   3-Carboxy-2-hydroxy-4-methylpentanoate + Nicotinamide adenine dinucleotide <=> 3-Carboxy-4-methyl-2-oxopentanoate + proton + Nicotinamide adenine dinucleotide - reduced  (cytosol)
   Genes: 749550.3.2591.peg
   MetaNetX MNXR3132

27. 2-Oxo-4-methyl-3-carboxypentanoate decarboxylation, EC 1.1.1.85
   3-Carboxy-4-methyl-2-oxopentanoate + proton => 4-methyl-2-oxopentanoate + Carbon dioxide  (cytosol)
   MetaNetX MNXR3962

28. 3-isopropylmalate dehydratase, EC 4.2.1.33
   3-Carboxy-2-hydroxy-4-methylpentanoate <=> 2-Isopropylmaleate + Water  (cytosol)
   Genes: 749550.3.2589_16.peg or 749550.3.2590_15.peg
   MetaNetX MNXR3134

29. 2-isopropylmalate hydratase, EC 4.2.1.33
   2-Isopropylmaleate + Water <=> 3-Carboxy-3-hydroxy-4-methylpentanoate  (cytosol)
   Genes: 749550.3.2589_16.peg or 749550.3.2590_15.peg
   MetaNetX MNXR3133

30. 2-Methylacetyl-CoA thiolase, EC 2.3.1.16
   2-methylacetoacetyl-CoA(4-) + Coenzyme A => Acetyl-CoA + Propanoyl-CoA  (cytosol)
   Genes: HMPREF9553_RS17435 or HMPREF9553_RS10245 or WP_000531977.1 or HMPREF9553_RS15895 or WP_000438744.1
   MetaNetX MNXR342

31. (2R,3S)-2-methylmalyl-CoA hydro-lyase (2-methylfumaryl-CoA-forming)
   L-erythro-3-Methylmalyl-CoA <=> Water + proton + Mesaconyl-CoA  (cytosol)
   Genes: HMPREF9553_RS17430 or HMPREF9553_RS10250

Genes: HMPREF9553_RS17870, WP_000024951.1, 749550.3.2592.peg, 749550.3.1183_6.peg, 749550.3.1184_7.peg, 749550.3.2596_6.peg, 749550.3.2597_7.peg, 749550.3.3398_7.peg, 749550.3.3399_6.peg, 749550.3.3461_7.peg, 749550.3.3462_7.peg, 749550.3.469_7.peg, WP_001387298.1, WP_000168499.1, WP_024198846.1, WP_000751617.1, HMPREF9553_RS07975, HMPREF9553_RS17900, HMPREF9553_RS11790, HMPREF9553_RS0124530, WP_001252744.1, HMPREF9553_RS17895, HMPREF9553_RS0124525, HMPREF9553_RS11785, HMPREF9553_RS0123450, HMPREF9553_RS07980, HMPREF9553_RS11595, HMPREF9553_RS07035, 749550.3.1189.peg, HMPREF9553_RS16110, WP_001298341.1, 749550.3.1186.peg, HMPREF9553_RS17430, HMPREF9553_RS10250, 749550.3.1185_18.peg, 749550.3.2591.peg, 749550.3.2589_16.peg, 749550.3.2590_15.peg, HMPREF9553_RS17435, HMPREF9553_RS10245, WP_000531977.1, HMPREF9553_RS15895, WP_000438744.1, 749550.3.865.peg

Subsystem: Valine, leucine, and isoleucine metabolism